L-aspartate degradation II (aerobic) in an organism or community that the file does not name
Subsystem of Oscillatoria-nigro-viridis (paromita98/RECONSTRUCTION-OF-GENOME-SCALE-METABOLIC-MODEL), a genome-scale metabolic model of an organism or community that the file does not name. It holds 4 reactions and 2 genes.

1. L-Glutamate:ammonia ligase (ADP-forming) (rxn00187_c0), EC 6.3.1.2
   NH3 + ATP + L-Glutamate → Phosphate + H+ + ADP + L-Glutamine  (cytosol)
   Genes: NC_019729_1_6347854_6346442
   KEGG R00253; MetaNetX MNXR100024

2. L-Aspartate ammonia-lyase (rxn00347_c0), EC 4.3.1.1
   L-Aspartate → NH3 + Fumarate  (cytosol)
   Genes: NC_019729_1_2563492_2564856
   KEGG R00490; MetaNetX MNXR96099

3. glutamine synthetase, putative (rxn31278_c0), EC 6.3.1.2
   NH3 + ATP + Undecaprenyl-diphospho-N-acetylmuramoyl-(N-acetylglucosamine)-L-alanyl-D-glutamyl-L-lysyl-D-alanyl-D-alanine → Phosphate + H+ + ADP + Undecaprenyl-diphospho-N-acetylmuramoyl-(N-acetylglucosamine)-L-alanyl-D-glutaminyl-L-lysyl-D-alanyl-D-alanine  (cytosol)
   Genes: NC_019729_1_6347854_6346442

4. glutamine synthetase, putative (rxn31279_c0), EC 6.3.1.2
   NH3 + ATP + Undecaprenyl-diphospho-N-acetylmuramoyl--N-acetylglucosamine-L-ala-D-glu-meso-2-6-diaminopimeloyl-D-ala-D-ala → Phosphate + H+ + ADP + Undecaprenyl-diphospho-N-acetylmuramoyl-(N-acetylglucosamine)-L-alanyl-D-glutaminyl-meso-2,6-diaminopimeloyl-D-alanyl-D-alanine  (cytosol)
   Genes: NC_019729_1_6347854_6346442